Fructose and mannose metabolism in Caldicellulosiruptor saccharolyticus (strain ATCC 43494 / DSM 8903)
Subsystem of Path2Models BMID000000140266, a genome-scale metabolic model of Caldicellulosiruptor saccharolyticus (strain ATCC 43494 / DSM 8903). It holds 28 reactions and 37 genes.
The model assigns no subsystems; reactions are grouped by the KEGG pathway of their KEGG reaction, so a group may be only a fragment of its pathway. Arrows are two-way because the pipeline did not curate directions.

reaction | equation | compartment | EC | gene rule | PMID
D-fructose-1,6-bisphosphate D-glyceraldehyde-3-phosphate-lyase (glycerone-phosphate-forming) | D-fructofuranose 1,6-bisphosphate(4-) <=> D-glyceraldehyde 3-phosphate + glycerone phosphate | intracellular | 4.1.2.13 | Csac_0349 or Csac_1189 or MetaCyc_GJ17_356_MONOMER or MetaCyc_GJ17_1217_MONOMER | -
D-glyceraldehyde-3-phosphate aldose-ketose-isomerase | glycerone phosphate <=> D-glyceraldehyde 3-phosphate | intracellular | 5.3.1.1 | Csac_1952 or MetaCyc_GJ17_1993_MONOMER | -
D-Fructose 1-phosphate D-glyceraldehyde-3-phosphate-lyase | D-glyceraldehyde + glycerone phosphate <=> D-fructofuranose 1-phosphate(2-) | intracellular | 4.1.2.13 | Csac_0349 or Csac_1189 or MetaCyc_GJ17_356_MONOMER or MetaCyc_GJ17_1217_MONOMER | -
Protein-N(pai)-phosphohistidine:sugar N(pai)-phosphotransferase | 2 H(+) + Protein histidine + D-fructofuranose 1-phosphate(2-) <=> beta-D-fructofuranose + Protein N(pi)-phospho-L-histidine | intracellular | 2.7.1.69 | Csac_2439 | -
alpha-D-Glucose aldose-ketose-isomerase | alpha-D-glucose <=> beta-D-fructofuranose | intracellular | 5.3.1.5 | Csac_1154 | -
ATP:D-fructose 6-phosphotransferase | H(+) + ADP + beta-D-fructofuranose 6-phosphate(2-) <=> beta-D-fructofuranose + ATP | intracellular | 2.7.1.1, 2.7.1.4 | Csac_1312 or MetaCyc_GJ17_1345_MONOMER | -
ATP:D-fructose 1-phosphotransferase | H(+) + ADP + D-fructofuranose 1-phosphate(2-) <=> beta-D-fructofuranose + ATP | intracellular | 2.7.1.3 | Csac_2439 | -
ATP:D-fructose-1-phosphate 6-phosphotransferase | H(+) + D-fructofuranose 1,6-bisphosphate(4-) + ADP <=> ATP + D-fructofuranose 1-phosphate(2-) | intracellular | 2.7.1.56 | Csac_2441 | -
L-Fuculose-1-phosphate lactaldehyde-lyase | (S)-lactaldehyde + glycerone phosphate <=> L-fuculose 1-phosphate(2-) | intracellular | 4.1.2.17 | Csac_0865 | -
ATP:L-fuculose 1-phosphotransferase | H(+) + L-fuculose 1-phosphate(2-) + ADP <=> L-fuculose + ATP | intracellular | 2.7.1.51 | MetaCyc_GJ17_355_MONOMER | -
L-fucose aldose-ketose-isomerase | L-fuculose <=> L-fucose | intracellular | 5.3.1.25, 5.3.1.3 | Csac_1339 or MetaCyc_GJ17_1372_MONOMER | -
L-Rhamnulose-1-phosphate lactaldehyde-lyase | (S)-lactaldehyde + glycerone phosphate <=> L-rhamnulose 1-phosphate(2-) | intracellular | 4.1.2.19 | - | -
ATP:L-rhamnulose 1-phosphotransferase | H(+) + L-rhamnulose 1-phosphate(2-) + ADP <=> L-rhamnulose + ATP | intracellular | 2.7.1.5 | MetaCyc_GJ17_898_MONOMER | -
L-Rhamnose ketol-isomerase | L-rhamnulose <=> L-rhamnopyranose | intracellular | 5.3.1.14 | Csac_0876 or MetaCyc_GJ17_898_MONOMER | -
R02438 | L-rhamnofuranose <=> L-rhamnopyranose | intracellular | - | - | -
ATP:D-fructose-6-phosphate 1-phosphotransferase | H(+) + D-fructofuranose 1,6-bisphosphate(4-) + ADP <=> ATP + beta-D-fructofuranose 6-phosphate(2-) | intracellular | 2.7.1.11 | Csac_1830 or Csac_2366 or MetaCyc_GJ17_2423_MONOMER or MetaCyc_GJ17_1869_MONOMER | -
D-mannose-6-phosphate aldose-ketose-isomerase | beta-D-fructofuranose 6-phosphate(2-) <=> D-mannopyranose 6-phosphate(2-) | intracellular | 5.3.1.8 | Csac_1187 or MetaCyc_GJ17_1215_MONOMER | -
D-mannose 6-phosphate 1,6-phosphomutase | alpha-D-mannose 1-phosphate(2-) <=> D-mannopyranose 6-phosphate(2-) | intracellular | 5.4.2.8 | MetaCyc_GJ17_1405_MONOMER | -
D-sorbitol-6-phosphate:NAD 2-oxidoreductase | H(+) + NADH(2-) + beta-D-fructofuranose 6-phosphate(2-) <=> D-glucitol 6-phosphate + NAD(+) | intracellular | 1.1.1.140 | Csac_0868 | -
GDP-D-mannose:NAD+ 6-oxidoreductase | H2O + 2 NAD(+) + GDP-alpha-D-mannose <=> 3 H(+) + 2 NADH(2-) + GDP-D-mannuronate | intracellular | 1.1.1.132 | Csac_2360 or MetaCyc_GJ17_1842_MONOMER or MetaCyc_GJ17_2417_MONOMER | -
D-Mannitol-1-phosphate:NAD+ 5-oxidoreductase | H(+) + NADH(2-) + beta-D-fructofuranose 6-phosphate(2-) <=> NAD(+) + D-sorbitol-6-phosphate | intracellular | 1.1.1.140, 1.1.1.17 | MetaCyc_GJ17_890_MONOMER | -
D-Fructose-1,6-bisphosphate 1-phosphohydrolase | H2O + D-fructofuranose 1,6-bisphosphate(4-) <=> beta-D-fructofuranose 6-phosphate(2-) + phosphate | intracellular | 3.1.3.11 | Csac_1830 or Csac_2366 or MetaCyc_GJ17_1326_MONOMER | -
diphosphate:D-fructose-6-phosphate 1-phosphotransferase | H(+) + D-fructofuranose 1,6-bisphosphate(4-) + phosphate <=> diphosphate(3-) + beta-D-fructofuranose 6-phosphate(2-) | intracellular | 2.7.1.90 | Csac_1830 or Csac_2366 or MetaCyc_GJ17_2423_MONOMER | -
GTP:alpha-D-mannose-1-phosphate guanylyltransferase | H(+) + GTP + alpha-D-mannose 1-phosphate(2-) <=> diphosphate(3-) + GDP-alpha-D-mannose | intracellular | 2.7.7.13 | Csac_0276 or Csac_2018 or MetaCyc_GJ17_281_MONOMER | -
GDPmannose:mannan 1,4-beta-D-mannosyltransferase | GDP(2-) + 1,4-beta-D-Mannan <=> 1,4-beta-D-Mannan + GDP-alpha-D-mannose | intracellular | 2.4.1.- | Csac_1346 | -
beta-D-mannan hydrolases | H2O + 1,4-beta-D-Mannan <=> D-mannopyranose | intracellular | 3.2.1.25, 3.2.1.78 | Csac_0663 or Csac_1077 | -
R00887 | mannan + GDP-alpha-D-mannose <=> mannan + GDP(2-) | intracellular | 2.4.1.- | Csac_1346 | -
GDP:D-mannose-1-phosphate guanylyltransferase | H(+) + GDP-alpha-D-mannose + phosphate <=> H(+) + GDP(2-) + alpha-D-mannose 1-phosphate(2-) | intracellular | 2.7.7.22 | Csac_0276 or Csac_2018 or MetaCyc_GJ17_281_MONOMER or MetaCyc_GJ17_2059_MONOMER | -